Exchange and demand reactions in an organism or community that the file does not name
Subsystem of GCA_003086375-draft (mjrimon/Sulfolobus-panGEM), a genome-scale metabolic model of an organism or community that the file does not name. It holds 180 reactions.

Boundary reactions, extracellular space, leaves the system: Phosphate; L-Glutamate; D-Glucose; Heme; Mn2+; Zn2+; L-Lysine; L-Aspartate; Sulfate; L-Arginine; L-Glutamine; Ornithine; Urea; Choline; D-Ribose; L-Leucine; Galactose; Putrescine; L-Histidine; L-Proline; Co2+; Xylose; L-Valine; L-Threonine; Maltose; Nitrate; Taurine; L-Arabinose; Ni2+; Spermidine; H2S2O3; Thiamin; L-Isoleucine; Carnitine; BET; Vitamin B12; Ferrichrome; crotonobetaine; fe3; H+; Uracil; Cytidine; Uridine; XAN; Guanosine; Na+; Citrate; L-Alanine; L-Methionine; BIOT; Riboflavin; L-Cysteine; L-Tyrosine; L-Phenylalanine; L-Serine; PAN; Inosine; Adenosine; Pyruvate; Glycolate; N-Acetyl-D-glucosamine; Neu5Ac; Acetate; 2-Oxoglutarate; D-Alanine; Arsenite; L-Asparagine; Ca2+; Cd2+; CELB; Cytosine; Cu2+; Fe2+; Formate; D-Fructose; Fumarate; GABA; GLUM; GLCN; Glycine; L-Inositol; K+; L-Lactate; Amylotriose; D-Mannose; Molybdate; Nitrite; Puromycin; L-Rhamnose; D-Serine; L-Tryptophan; D-Galacturonate; Xanthosine; Allantoin; Ribitol; L-Fucose; L-Ascorbate; Cl-; Cyanate; Deoxyguanosine; D-Lactate; Deoxyuridine; Decanoate; ddca; Myristic acid; tetradecenoate; Palmitate; hexadecenoate; ocdca; octadecenoate; Hexanoate; octanoate; D-Galactonate; LACT; Mg; TRHL; Sucrose; Succinate; 4-Hydroxyphenylacetate; D-Arabinose; CoA; Benzoate; Glycerol; Xylitol; D-Mannitol; Oxalate; L-Lyxitol; NADP; NAD; mql7; Menaquinone 7; methymenaquinol 7; methylmenaquinone 7; GTP; Chenodiol; Deoxycholate; Cholate; Folate; starch (n=27, 3xalpha1-6, 23xalpha1-4)-e0; H2O; starch (n=19, 3xalpha1-6, 15xalpha1-4)-e0; Maltotridecaose-e0; Maltooctaose-e0; Maltohexaose-e0; Maltoundecaose-e0; Lithocholate; Cellulose; Cellotetraose; NH3; CO2.
Boundary reactions, extracellular space, leaves the system: O2; 5-Methylthio-D-ribose; Propionate; (R)-1,2-Propanediol; 1,2-Propanediol; Acetaldehyde; HCN; DMSO; Methyl sulfide; Ethanol; Formaldehyde; D-Glyceraldehyde; H2O2; H2S; H2; indol; Nitrous oxide; NO; Propanal; (CH3)3NO; MTTL; Methane; CO; Methanol; N2; hn; n-Butanol; Acetone; 1,3-Propanediol.
Boundary reactions, cytosol, leaves the system: p-Cresol.